AGORA2 Acinetobacter baumannii 6013113: Citric acid cycle
Organism: Acinetobacter baumannii 6013113
23 reactions and 17 genes.

reaction | equation | compartment | EC | gene rule | PMID
SUCD4: succinate dehyrdogenase | FADH2 + Ubiquinone-8 <=> FAD + Ubiquinol-8 | cytosol | 1.3.99.1 | (Acinetobacter_baumannii_6013113__.RAST.CDS.528 and Acinetobacter_baumannii_6013113__.RAST.CDS.529) or Acinetobacter_baumannii_6013113__.RAST.CDS.531 or Acinetobacter_baumannii_6013113__.RAST.CDS.530 | -
3CARLPDH: 3-Carboxy-1-hydroxypropyl-ThPP:lipoamide | 3-Carboxy-1-hydroxypropyl-ThPP + lipoamide <=> S-Succinyldihydrolipoamide + Thiamine diphosphate | cytosol | 1.2.4.2 | Acinetobacter_baumannii_6013113__.RAST.CDS.526 | -
r0163c: 2-oxoglutarate dehydrogenase | 2-Oxoglutarate + H+ + Thiamine diphosphate => 3-Carboxy-1-hydroxypropyl-ThPP + CO2 | cytosol | 1.2.4.2 | Acinetobacter_baumannii_6013113__.RAST.CDS.526 | -
ACONT: Aconitase | Citrate <=> Isocitrate | cytosol | 4.2.1.3 | - | -
ACONTb: aconitase (half-reaction B, Isocitrate hydro-lyase) | cis-Aconitate + H2O <=> Isocitrate | cytosol | 4.2.1.3 | Acinetobacter_baumannii_6013113__.RAST.CDS.916 or (Acinetobacter_baumannii_6013113__.RAST.CDS.916 and Acinetobacter_baumannii_6013113__.RAST.CDS.470) | -
ICDHy: Isocitrate Dehydrogenase (NADP) | Isocitrate + NADP+ => 2-Oxoglutarate + CO2 + NADPH | cytosol | 1.1.1.42 | - | -
ICL: Isocitrate lyase | Isocitrate => glyoxylate + Succinate | cytosol | 4.1.3.1 | Acinetobacter_baumannii_6013113__.RAST.CDS.3040 | -
SUCD1: succinate dehydrogenase | FAD + Succinate <=> FADH2 + Fumarate | cytosol | 1.3.5.2 | Acinetobacter_baumannii_6013113__.RAST.CDS.531 or Acinetobacter_baumannii_6013113__.RAST.CDS.530 or (unknown gene and Acinetobacter_baumannii_6013113__.RAST.CDS.529 and Acinetobacter_baumannii_6013113__.RAST.CDS.528) | -
FRD2: fumarate reductase | Fumarate + Menaquinol 8 => Menaquinone 8 + Succinate | cytosol | 1.3.99.1 | Acinetobacter_baumannii_6013113__.RAST.CDS.529 or (Acinetobacter_baumannii_6013113__.RAST.CDS.530 and unknown genes and Acinetobacter_baumannii_6013113__.RAST.CDS.531) or (Acinetobacter_baumannii_6013113__.RAST.CDS.529 and Acinetobacter_baumannii_6013113__.RAST.CDS.528) | -
MDH3: Malate dehydrogenase (menaquinone 8 as acceptor) | L-malate + Menaquinone 8 => Menaquinol 8 + Oxaloacetate | cytosol | 1.1.5.4 | Acinetobacter_baumannii_6013113__.RAST.CDS.3125 | -
CS: citrate synthase | Acetyl-CoA + H2O + Oxaloacetate => Citrate + CoA + H+ | cytosol | 2.3.3.1, 2.3.3.16, 2.3.3.3 | - | -
ACONTa: aconitase (half-reaction A, Citrate hydro-lyase) | Citrate <=> cis-Aconitate + H2O | cytosol | 4.2.1.3 | Acinetobacter_baumannii_6013113__.RAST.CDS.916 or (Acinetobacter_baumannii_6013113__.RAST.CDS.470 and Acinetobacter_baumannii_6013113__.RAST.CDS.916) | -
OAASr: Oxaloacetate synthase, reversible | Citrate + CoA + H+ <=> Acetyl-CoA + H2O + Oxaloacetate | cytosol | 2.3.3.1, 2.3.3.3, 4.1.3.7 | Acinetobacter_baumannii_6013113__.RAST.CDS.532 | -
MDH: Malate Dehydrogenase | L-malate + NAD+ <=> H+ + NADH + Oxaloacetate | cytosol | 1.1.1.299, 1.1.1.37 | Acinetobacter_baumannii_6013113__.RAST.CDS.1782 | -
SUCDi: succinate dehydrogenase (irreversible) | Ubiquinone-8 + Succinate => Fumarate + Ubiquinol-8 | cytosol | 1.3.5.2 | Acinetobacter_baumannii_6013113__.RAST.CDS.529 or (unknown gene and Acinetobacter_baumannii_6013113__.RAST.CDS.531 and unknown gene and Acinetobacter_baumannii_6013113__.RAST.CDS.530 and unknown genes or (Acinetobacter_baumannii_6013113__.RAST.CDS.528 and Acinetobacter_baumannii_6013113__.RAST.CDS.529) | -
FRD3: fumarate reductase | 2-Demethylmenaquinol 8 + Fumarate => 2-Demethylmenaquinone 8 + Succinate | cytosol | 1.3.99.1 | Acinetobacter_baumannii_6013113__.RAST.CDS.529 or (unknown gene and Acinetobacter_baumannii_6013113__.RAST.CDS.531 and Acinetobacter_baumannii_6013113__.RAST.CDS.530 and unknown genes or (Acinetobacter_baumannii_6013113__.RAST.CDS.528 and Acinetobacter_baumannii_6013113__.RAST.CDS.529) | -
SUCOAS: succinyl-CoA synthetase (ADP-forming) | ATP + CoA + Succinate <=> ADP + phosphate + Succinyl-CoA | cytosol | 6.2.1.5 | Acinetobacter_baumannii_6013113__.RAST.CDS.522 and Acinetobacter_baumannii_6013113__.RAST.CDS.523 | -
r0556ci: succinyl-CoA:enzyme N6-(dihydrolipoyl)lysine S-succinyltransferase, irreversible | dihydrolipoamide + Succinyl-CoA => S-Succinyldihydrolipoamide + CoA | cytosol | - | Acinetobacter_baumannii_6013113__.RAST.CDS.525 | -
FRD7: fumarate reductase | Fumarate + Ubiquinol-8 => Ubiquinone-8 + Succinate | cytosol | 1.3.99.1 | - | -
FUM: Fumarase | Fumarate + H2O <=> L-malate | cytosol | 4.2.1.2 | Acinetobacter_baumannii_6013113__.RAST.CDS.418 or Acinetobacter_baumannii_6013113__.RAST.CDS.3408 | -
MALFADOi: (S)-Malate:FAD oxidoreductase, irreversible | FAD + L-malate => FADH2 + Oxaloacetate | cytosol | - | Acinetobacter_baumannii_6013113__.RAST.CDS.3125 | -
MDH2: Malate dehydrogenase (ubiquinone 8 as acceptor) | L-malate + Ubiquinone-8 => Oxaloacetate + Ubiquinol-8 | cytosol | 1.1.5.4 | Acinetobacter_baumannii_6013113__.RAST.CDS.3125 | -
ME1: malic enzyme (NAD) | L-malate + NAD+ => CO2 + NADH + Pyruvate | cytosol | 1.1.1.38 | Acinetobacter_baumannii_6013113__.RAST.CDS.2289 | -

Genes: Acinetobacter_baumannii_6013113__.RAST.CDS.526, Acinetobacter_baumannii_6013113__.RAST.CDS.916, Acinetobacter_baumannii_6013113__.RAST.CDS.470, Acinetobacter_baumannii_6013113__.RAST.CDS.529, Acinetobacter_baumannii_6013113__.RAST.CDS.530, Acinetobacter_baumannii_6013113__.RAST.CDS.531, Acinetobacter_baumannii_6013113__.RAST.CDS.528, Acinetobacter_baumannii_6013113__.RAST.CDS.418, Acinetobacter_baumannii_6013113__.RAST.CDS.3408, Acinetobacter_baumannii_6013113__.RAST.CDS.3040, Acinetobacter_baumannii_6013113__.RAST.CDS.3125, Acinetobacter_baumannii_6013113__.RAST.CDS.1782, Acinetobacter_baumannii_6013113__.RAST.CDS.2289, Acinetobacter_baumannii_6013113__.RAST.CDS.532, Acinetobacter_baumannii_6013113__.RAST.CDS.522, Acinetobacter_baumannii_6013113__.RAST.CDS.523, Acinetobacter_baumannii_6013113__.RAST.CDS.525